Starch and sucrose metabolism in an organism or community that the file does not name
Subsystem of SRR9206286.asm1 (Gibbons-Lab/2021_microbiome_course_data), a genome-scale metabolic model of an organism or community that the file does not name. It holds 12 reactions and 9 genes.
The model file names no subsystems; reactions are grouped by the subsystem or pathway that their identifiers have in BiGG, VMH, KEGG or MetaCyc, so a group may be only a fragment of its pathway.

- Cellobiose + H2O ⇌ 2 D-Glucose in the cytosol. Beta-glucosidase (EC 3.2.1.21, 3.2.1.74), encoded by k141_158_1 or k141_246_72. KEGG R00306, R06104; MetaNetX MNXR96241.
- H2O + Maltose 6'-phosphate ⇌ D-Glucose 6-phosphate + D-Glucose in the cytosol. Maltose 6  phosphate glucosidase (EC 3.2.1.122), no gene assigned. Rhea 20421, 20422; KEGG R00838, R06115; MetaNetX MNXR101336.
- ATP + Cellobiose + H2O → ADP + D-Glucose 6-phosphate + D-Glucose + H+ in the cytosol. Beta-glucoside kinase, encoded by k141_228_61. MetaNetX MNXR96243.
- 4 ADPglucose → 4 ADP + Glycogen 4 units linear glucan + 4 H+ in the cytosol. Glycogen synthase  ADPGlc   4 units, no gene assigned.
- Glycogen 4 units linear glucan → Branching glycogen 4 units in the cytosol. 1 4 alpha glucan branching enzyme  glyg4n   bglyg4n, no gene assigned.
- Branching glycogen 4 units → Glycogen 4 units linear glucan in the cytosol. Glycogen debranching enzyme  bglyg4n   glyg4n, encoded by k141_111_9.
- Branching glycogen 4 units + H2O → Maltotetraose in the cytosol. Isoamylase, encoded by k141_111_9.
- ATP + Maltose ⇌ ADP + H+ + Alpha-maltose 1-phosphate in the cytosol. RXN-12960, encoded by k141_62_199.
- 2 Alpha-maltose 1-phosphate → Glycogen 4 units linear glucan + 2 Phosphate in the cytosol. Maltosyltransferase  4 units specific, no gene assigned.
- H2O + Maltose → 2 D-Glucose in the cytosol. Alpha glucosidase (EC 3.2.1.20), encoded by k141_246_88 or k141_62_193. KEGG R00028; MetaNetX MNXR101350.
- Maltose + Phosphate → H2O + Maltose 6'-phosphate in the cytosol. MNXR86162, encoded by k141_89_311.
- Beta D Glucose 1 phosphate → D-Glucose 6-phosphate in the cytosol. PGMT_2, encoded by k141_243_98.